Lysine biosynthesis in Lacrimispora saccharolytica
Subsystem of 84030.0 (lanl/friendlyNets), a genome-scale metabolic model of Lacrimispora saccharolytica. It holds 15 reactions and 12 genes.
The model file names no subsystems; reactions are grouped by the subsystem or pathway that their identifiers have in BiGG, VMH, KEGG or MetaCyc, so a group may be only a fragment of its pathway.

- N-Succinyl-L-2,6-diaminopimelate + H2O ⇌ Succinate + LL-2,6-Diaminopimelate in the cytosol. N-Succinyl-LL-2,6-diaminoheptanedioate amidohydrolase (EC 3.5.1.18), encoded by QRV22072.1.
- LL-2,6-Diaminopimelate ⇌ meso-2,6-Diaminopimelate in the cytosol. LL-2,6-Diaminoheptanedioate 2-epimerase (EC 5.1.1.7), encoded by QRV22094.1 or QRV21822.1.
- UDP-N-acetylmuramoyl-L-alanyl-D-glutamate + ATP + meso-2,6-Diaminopimelate → UDP-N-acetylmuramoyl-L-alanyl-D-gamma-glutamyl-meso-2-6-diaminopimelate + ADP + Phosphate + H+ in the cytosol. UDP-N-acetylmuramoyl-L-alanyl-D-glutamate:(L)-meso-2,6-diaminoheptanedioate gamma-ligase (ADP-forming) (EC 6.3.2.13), encoded by QRV21066.1.
- ATP + Ala-Ala + UDP-N-acetylmuramoyl-L-alanyl-D-gamma-glutamyl-meso-2-6-diaminopimelate → ADP + Phosphate + H+ + UDP-N-acetylmuramoyl-L-alanyl-D-glutamyl-6-carboxy-L-lysyl-D-alanyl- D-alanine in the cytosol. UDP-N-acetylmuramoyl-L-alanyl-D-glutamyl-meso-2,6-diaminoheptanedioate:D-alanyl-D-alanine ligase(ADP-forming) (EC 6.3.2.10, 6.3.2.15), encoded by QRV22008.1.
- H2O + NADP + meso-2,6-Diaminopimelate ⇌ L-2-Amino-6-oxopimelate + NADPH + NH3 + H+ in the cytosol. meso-2,6-diaminoheptanedioate:NADP+ oxidoreductase (deaminating) (EC 1.4.1.16), encoded by QRV19020.1.
- L-2-Amino-6-oxopimelate → H2O + H+ + tetrahydrodipicolinate in the cytosol. rxn03012 (EC 3.5.99.-), no gene assigned.
- NADP + tetrahydrodipicolinate ⇌ NADPH + H+ + Dihydrodipicolinate in the cytosol. 2,3,4,5-Tetrahydrodipicolinate:NADP+ oxidoreductase (EC 1.3.1.26), encoded by QRV21543.1.
- H2O + NADP + tetrahydrodipicolinate ⇌ NADPH + H+ + (2S,4S)-4-Hydroxy-2,3,4,5-tetrahydrodipicolinate in the cytosol. 2,3,4,5-tetrahydrodipicolinate:NADP+ 4-oxidoreductase, encoded by QRV21543.1.
- Pyruvate + L-Aspartate4-semialdehyde ⇌ (2S,4S)-4-Hydroxy-2,3,4,5-tetrahydrodipicolinate + H2O + H+ in the cytosol. L-aspartate-4-semialdehyde hydro-lyase [adding pyruvate and cyclizing; (2S,4S)-4-hydroxy-2,3,4,5-tetrahydrodipicolinate-forming] (EC 4.3.3.7), encoded by QRV21544.1 or QRV18936.1.
- H2O + NAD + tetrahydrodipicolinate ⇌ NADH + H+ + (2S,4S)-4-Hydroxy-2,3,4,5-tetrahydrodipicolinate in the cytosol. 2,3,4,5-tetrahydrodipicolinate:NAD+ 4-oxidoreductase (EC 1.17.1.8), encoded by QRV21543.1.
- H2O + Acetyl-CoA + tetrahydrodipicolinate → CoA + L-2-Acetamido-6-oxopimelate in the cytosol. Acetyl-CoA:L-2,3,4,5-tetrahydrodipicolinate N2-acetyltransferase (EC 2.3.1.89), no gene assigned.
- L-2-Acetamido-6-oxopimelate + L-Glutamate → N-acetyl-LL-2,6-diaminopimelate + 2-Oxoglutarate in the cytosol. Acetyl-L,L-diaminopimelate aminotransferase (EC 2.6.1.-), no gene assigned.
- 2-Oxoglutarate + LL-2,6-Diaminopimelate → tetrahydrodipicolinate + H2O + L-Glutamate + H+ in the cytosol. LL-2,6-diaminoheptanedioate:2-oxoglutarate aminotransferase (EC 2.6.1.83), encoded by QRV21808.1.
- H2O + N-acetyl-LL-2,6-diaminopimelate → Acetate + LL-2,6-Diaminopimelate in the cytosol. N6-Acetyl-LL-2,6-diaminoheptanedioate amidohydrolase (EC 3.5.1.47), no gene assigned.
- H+ + meso-2,6-Diaminopimelate → CO2 + L-Lysine in the cytosol. meso-2,6-diaminoheptanedioate carboxy-lyase (L-lysine-forming) (EC 4.1.1.20), encoded by QRV20637.1 or QRV18537.1.